MetaCyc:phylloquinol biosynthesis in an organism or community that the file does not name
Subsystem of Model Exported from COBRA Toolbox (emilpaulitz/PCM), a genome-scale metabolic model of an organism or community that the file does not name. It holds 5 reactions and 3 genes.

1. phytyl-diphosphate:2-carboxy-1,4-naphthoquinone phytyltransferase, EC 2.5.1.130
   [PR010401] Phytyl_diphosphate + 2-Carboxy-1,4-naphthoquinone + 0.865382 prot_Q0WUA3 => Diphosphate, Pyrophosphate + 2-Phytyl-1,4-naphthoquinone + CO2, carbon dioxide  (chloroplast)
   Genes: At1g60600
   Note: Evidence and GPR from Uniprot or BRENDA

2. NADPH:demethylphylloquinone oxidoreductase, EC 1.6.5.12
   NADPH + H+, proton + 2-Phytyl-1,4-naphthoquinone + 1.78686 prot_Q8GXR9 => NADP+ + Demethylphylloquinol  (chloroplast)
   Genes: At5g08740

3. S-adenosyl-L-methionine:2-phytyl-1,4-naphthoquinol C-methyltransferase, EC 2.1.1.329
   Demethylphylloquinol + S-Adenosylmethionine + 18.3403 prot_Q3ED65 => H+, proton + Phylloquinol + Adenosylhomocysteine  (chloroplast)
   Genes: At1g23360

4. S-adenosyl-L-methionine:2-phytyl-1,4-naphthoquinol C-methyltransferase (reversible), EC 2.1.1.329
   H+, proton + Phylloquinol + Adenosylhomocysteine + 18.3403 prot_Q3ED65 => Demethylphylloquinol + S-Adenosylmethionine  (chloroplast)
   Genes: At1g23360

5. NADPH:demethylphylloquinone oxidoreductase (reversible), EC 1.6.5.12
   NADP+ + Demethylphylloquinol + 3.08091 prot_Q8GXR9 => NADPH + H+, proton + 2-Phytyl-1,4-naphthoquinone  (chloroplast)
   Genes: At5g08740

Genes: At1g23360, At5g08740, At1g60600